One subsystem of SRR9275004.asm1 (Gibbons-Lab/2021_microbiome_course_data), a genome-scale metabolic model of an organism or community that the file does not name: 5 reactions.
The model file names no subsystems; reactions are grouped by the subsystem or pathway that their identifiers have in BiGG, VMH, KEGG or MetaCyc, so a group may be only a fragment of its pathway.

1. Acetamide transport, extracellular
   Acetamide [extracellular space] → Acetamide [cytosol]

2. Release of biotin across the basolatral membrane
   Biotin [cytosol] ⇌ Biotin [extracellular space]

3. DHPt
   4,5-dihydroxy-2,3-pentanedione [cytosol] → 4,5-dihydroxy-2,3-pentanedione [extracellular space]

4. IBTOLt
   Isobutanol [cytosol] → Isobutanol [extracellular space]

5. Thiamine transprot (passive - red blood cell)
   Thiamin [extracellular space] ⇌ Thiamin [cytosol]

Subsystem: Transport of unknown mechanism